Arginine and proline metabolism in an organism or community that the file does not name
Subsystem of bin59.mdl (vicru93/Community-scale-metabolic-modelling-in-AD), a genome-scale metabolic model of an organism or community that the file does not name. It holds 14 reactions and 12 genes.
The model file names no subsystems; reactions are grouped by the subsystem or pathway that their identifiers have in BiGG, VMH, KEGG or MetaCyc, so a group may be only a fragment of its pathway.

- H2O + L-Arginine => NH3 + Citrulline in the cytosol. L-Arginine iminohydrolase (EC 3.5.3.6), encoded by bin59.fa_assembly.RAST.CDS.213 and bin59.fa_assembly.RAST.CDS.213_mRNA. Rhea 19600; KEGG R00552; MetaNetX MNXR95941, MNXR141840.
- H2O + Agmatine => Urea + Putrescine in the cytosol. Agmatine amidinohydrolase (EC 3.5.3.11), encoded by bin59.fa_assembly.RAST.CDS.1066 and bin59.fa_assembly.RAST.CDS.1066_mRNA. Rhea 13932; KEGG R01157; MetaNetX MNXR95554.
- H2O + NADP + 4-Aminobutanal => NADPH + 2 H+ + GABA in the cytosol. 4-Aminobutyraldehyde:NAD+ oxidoreductase (EC 1.2.1.3), encoded by bin59.fa_assembly.RAST.CDS.1799_mRNA and bin59.fa_assembly.RAST.CDS.1799. Rhea 30806; KEGG R01986; MetaNetX MNXR94991.
- H2O + NAD + 4-Aminobutanal => NADH + 2 H+ + GABA in the cytosol. 4-aminobutanal:NAD+ 1-oxidoreductase (EC 1.2.1.-, 1.2.1.19, 1.2.1.3), encoded by bin59.fa_assembly.RAST.CDS.1799_mRNA and bin59.fa_assembly.RAST.CDS.1799. Rhea 19108, 19106; KEGG R02549; MetaNetX MNXR95191.
- Phosphocreatine => Phosphate + Creatinine in the cytosol. rxn05129, no gene assigned. KEGG R07420; MetaNetX MNXR111061.
- Acetyl-CoA + L-Glutamate => CoA + H+ + N-Acetyl-L-glutamate in the cytosol. Acetyl-CoA:L-glutamate N-acetyltransferase (EC 2.3.1.1), encoded by bin59.fa_assembly.RAST.CDS.911_mRNA and bin59.fa_assembly.RAST.CDS.911. Rhea 24295; KEGG R00259; MetaNetX MNXR95259.
- H2O + NAD + L-Glutamate5-semialdehyde => NADH + L-Glutamate + 2 H+ in the cytosol. L-Glutamate 5-semialdehyde:NAD+ oxidoreductase (EC 1.5.1.12, 1.2.1.88), encoded by (bin59.fa_assembly.RAST.CDS.1385 and bin59.fa_assembly.RAST.CDS.1385_mRNA) or bin59.fa_assembly.RAST.CDS.1385. Rhea 30238, 30236; KEGG R00245; MetaNetX MNXR103352.
- ATP + L-Glutamate => L-Glutamyl 5-phosphate + ADP in the cytosol. ATP:L-glutamate 5-phosphotransferase (EC 2.7.2.11), no gene assigned. Rhea 14880, 14878; KEGG R00239; MetaNetX MNXR100277.
- NADPH + H+ + L-Glutamyl 5-phosphate => NADP + Phosphate + L-Glutamate5-semialdehyde in the cytosol. L-glutamate-5-semialdehyde:NADP+ 5-oxidoreductase (phosphorylating) (EC 1.2.1.41), no gene assigned. Rhea 19544, 19543; KEGG R03313; MetaNetX MNXR99896.
- L-Glutamate5-semialdehyde => H2O + H+ + 1-Pyrroline-5-carboxylate in the cytosol. L-glutamate 5-semialdehyde dehydratase (spontaneous), no gene assigned. Rhea 28237; KEGG R03314; MetaNetX MNXR139188, MNXR99897.
- NADH + 2 H+ + 1-Pyrroline-5-carboxylate => NAD + L-Proline in the cytosol. L-Proline:NAD+ 5-oxidoreductase (EC 1.5.1.2), no gene assigned. Rhea 14108; KEGG R01248; MetaNetX MNXR102303, MNXR139029.
- L-Glutamate + L-Glutamate5-semialdehyde => 2-Oxoglutarate + Ornithine in the cytosol. L-Ornithine:2-oxo-acid aminotransferase (EC 2.6.1.13), no gene assigned. Rhea 25163; KEGG R00667; MetaNetX MNXR102220.
- Ornithine + Carbamoylphosphate => Phosphate + H+ + Citrulline in the cytosol. Carbamoyl-phosphate:L-ornithine carbamoyltransferase (EC 2.1.3.3), encoded by bin59.fa_assembly.RAST.CDS.212_mRNA and bin59.fa_assembly.RAST.CDS.212. Rhea 19516; KEGG R01398; MetaNetX MNXR141874, MNXR102137.
- Ornithine + H+ => CO2 + Putrescine in the cytosol. L-ornithine carboxy-lyase (putrescine-forming) (EC 4.1.1.17), no gene assigned. Rhea 22967, 22965; KEGG R00670; MetaNetX MNXR102209.